Methane metabolism in an organism or community that the file does not name
Subsystem of 1496.3082.PATRIC.KEGGprot.bhi (csbl/cdifficile_diet_interactions), a genome-scale metabolic model of an organism or community that the file does not name. It holds 16 reactions and 30 genes.
The model file names no subsystems; reactions are grouped by the subsystem or pathway that their identifiers have in BiGG, VMH, KEGG or MetaCyc, so a group may be only a fragment of its pathway.
The model names genes by KEGG entries, such as pdc:CDIF630_00293. These are probably homologs, not this organism's own genes.

- Formylmethanofuran + H2O <-> Formate + Methanofuran in the cytosol. rxn07849 (EC 1.2.99.5), encoded by pdc:CDIF630_00293 or dfl:DFE_1350 or dth:DICTH_1969.
- NADP + Formate -> NADPH + CO2 in the cytosol. Formate dehydrogenase (NADP+) (EC 1.17.1.10, 1.2.1.43), encoded by psel:GM415_12865 or chy:CHY_0733.
- 7,8-didemethyl-8-hydroxy-5-deazariboflavin + lactyl-(2)-diphospho-(5')-guanosine -> 10-[(2S,3S,4R)-5-{[(1S)-1-carboxylatoethyl phosphonato]oxy}-2,3,4-trihydroxypentyl]-8-hydroxy- 2,4-dioxo-2H,3H,4H,10H-pyrimido[4,5-b]quinolin-3-ide + GMP + H+ in the cytosol. (2S)-Lactyl-2-Diphospho-5'-Guanosine:7,8-Didemethyl-8-Hydroxy-5-Deazariboflavin Lactylphosphotransferase (EC 2.7.8.28), encoded by mfv:Mfer_0319.
- L-Glutamate + GTP + 10-[(2S,3S,4R)-5-{[(1S)-1-carboxylatoethyl phosphonato]oxy}-2,3,4-trihydroxypentyl]-8-hydroxy- 2,4-dioxo-2H,3H,4H,10H-pyrimido[4,5-b]quinolin-3-ide -> Coenzyme F420-1 + Phosphate + GDP + H+ in the cytosol. L-glutamate:coenzyme F420-0 ligase (GDP-forming) (EC 6.3.2.31), encoded by rxy:Rxyl_0973 or mst:Msp_1402 or kbs:EPA93_18905.
- Coenzyme F420-1 + L-Glutamate + GTP -> Coenzyme F420 + Phosphate + GDP + H+ in the cytosol. L-glutamate:coenzyme F420-1 ligase (GDP-forming) (EC 6.3.2.34), encoded by rxy:Rxyl_0973 or mst:Msp_1402 or kbs:EPA93_18905.
- CO2 + 3 H+ + Reducedferredoxin <-> CO + H2O + Oxidizedferredoxin in the cytosol. carbon-monoxide,water:ferredoxin oxidoreductase (EC 1.2.7.4), encoded by cdf:CD630_01740 or tfr:BR63_06570 or cdf:CD630_01750 or dhy:DESAM_22496 or cdf:CD630_07160.
- 5-Methyl-H4MPT + CoA + CO -> Acetyl-CoA + H+ + H4MPT in the cytosol. Carbon Monoxide Dehydrogenase/Acetyl-Coa Synthase (Codh/Acs) (EC 1.2.7.4, 1.2.99.2, 2.1.1.-), encoded by cdf:CD630_07250 or cdf:CD630_07260.
- H4MPT + L-Serine <-> 5,10-Methylenetetrahydromethanopterin + H2O + Glycine in the cytosol. 5,10-methylenetetrahydromethanopterin:glycine hydroxymethyltransferase (EC 2.1.2.-, 2.1.2.1), encoded by cdf:CD630_27260 or cdf:CD630_28340.
- CoM-S-S-CoB + Dihydromethanophenazine <-> HTP + Methanophenazine + CoM in the cytosol. Coenzyme B:coenzyme M:methanophenazine oxidoreductase (EC 1.8.98.1), encoded by mhaz:BHR79_08975.
- (CH3)2NH + CoM <-> Methyl CoM + Methanamine in the cytosol. dimethylamine:5-hydroxybenzimidazolylcobamide Co-methyltransferase (EC 2.1.1.249), encoded by psor:RSJ16_09065.
- Methanamine + L-Glutamate <-> N-Methyl-L-glutamate + NH3 in the cytosol. Methylamine:L-glutamate N-methyltransferase (EC 2.1.1.21), encoded by pdc:CDIF630_00947.
- Glycerone-phosphate + Glyceraldehyde3-phosphate <-> D-fructose-1,6-bisphosphate in the cytosol. Fructose-Bisphosphate Aldolase, Putative (EC 4.1.2.13), encoded by cdc:CD196_0388 or cdf:CD630_31350.
- ATP + D-fructose-6-phosphate <-> D-fructose-1,6-bisphosphate + ADP + H+ in the cytosol. Phosphofructokinase (EC 2.7.1.11), encoded by cdf:CD630_31100 or cdf:CD630_33950 or pdc:CDIF630_03359.
- H2O + D-fructose-1,6-bisphosphate <-> Phosphate + D-fructose-6-phosphate in the cytosol. Fructose-1,6-Bisphosphatase, Putative / D-Fructose-1,6-Bisphosphate 1-Phosphohydrolase, Putative / Fbpase, Putative (EC 3.1.3.11), encoded by cdf:CD630_11910.
- D-arabino-6-Phospho-hex-3-ulose <-> D-fructose-6-phosphate in the cytosol. D-Arabino-Hex-3-Ulose-6-Phosphate Isomerase (EC 5.3.1.27), encoded by ast:Asulf_00165 or mfv:Mfer_1158.
- 5,10-Methenyltetrahydromethanopterin + H2O <-> 5-Formyl-H4MPT + H+ in the cytosol. 3.5.4.27-RXN, encoded by cbol:CGC65_05105.